Sulfur cycle - Planococcus sp. PAMC 21323
KEGG pathway pln01320
Organism: Planococcus sp. PAMC 21323 (Prokaryotes > Bacteria > Bacilli > Planococcus)
The steps and any description are KEGG's general ones. This genome's genes are matched to them by orthology.
Class: Pathway map

[Reactions]
- Hydrogen sulfide => L-Cysteine. O-Acetyl-L-serine + Hydrogen sulfide <=> L-Cysteine + Acetate (R00897, EC 2.5.1.47). Catalysed by cysteine synthase: Plano_0689, Plano_3083.

[Modules complete in this genome]
- Cysteine biosynthesis, serine => cysteine (M00021)
